Path2Models BMID000000142521: Arginine and proline metabolism
Organism: Corynebacterium glutamicum (strain ATCC 13032 / DSM 20300 / JCM 1318 / LMG 3730 / NCIMB 10025)
46 reactions and 70 genes.
The model assigns no subsystems; reactions are grouped by the KEGG pathway of their KEGG reaction, so a group may be only a fragment of its pathway. Arrows are two-way because the pipeline did not curate directions.

1. Urea amidohydrolase, EC 3.5.1.5
   2 H(+) + urea + H2O <-> CO(2) + 2 NH4(+)  (intracellular)
   Genes: cg0113 or cg0114 or cg0115 or MetaCyc_GJDM_92_MONOMER or MetaCyc_GJDM_93_MONOMER or MetaCyc_GJDM_94_MONOMER or MetaCyc_GJDM_95_MONOMER or MetaCyc_GJDM_96_MONOMER or MetaCyc_GJDM_97_MONOMER or MetaCyc_GJDM_98_MONOMER

2. urea-1-carboxylate amidohydrolase, EC 3.5.1.54
   3 H(+) + urea-1-carboxylate + H2O <-> 2 CO(2) + 2 NH4(+)  (intracellular)
   Genes: MetaCyc_GJDM_992_MONOMER or MetaCyc_GJDM_993_MONOMER

3. S-adenosyl-L-methionine carboxy-lyase [(5-deoxy-5-adenosyl)(3-aminopropyl)methylsulfonium-forming], EC 4.1.1.50
   H(+) + S-adenosyl-L-methionine <-> CO(2) + S-adenosylmethioninaminium  (intracellular)

4. S-adenosylmethioninamine:putrescine 3-aminopropyltransferase, EC 2.5.1.16
   H(+) + spermidine(3+) + 5'-S-methyl-5'-thioadenosine <-> putrescine + S-adenosylmethioninaminium  (intracellular)
   Genes: cg2990 or MetaCyc_GJDM_1222_MONOMER or MetaCyc_GJDM_2687_MONOMER

5. S-adenosylmethioninamine:spermidine 3-aminopropyltransferase, EC 2.5.1.16, 2.5.1.22
   H(+) + 5'-S-methyl-5'-thioadenosine + spermine(4+) <-> spermidine(3+) + S-adenosylmethioninaminium  (intracellular)
   Genes: cg2990

6. Putrescine:oxygen oxidoreductase (deaminating), EC 1.4.3.10, 1.4.3.22, 1.4.3.6
   NH4(+) + hydrogen peroxide + 4-ammoniobutanal <-> putrescine + H2O + dioxygen  (intracellular)
   Genes: cg0274 or MetaCyc_GJDM_232_MONOMER

7. L-Arginine:oxygen 2-oxidoreductase (decarboxylating), EC 1.13.12.1
   dioxygen + L-argininium(1+) <-> CO(2) + H2O + 4-guanidiniumylbutanamide(1+)  (intracellular)

8. 4-Guanidinobutanamide amidohydrolase, EC 3.5.1.4
   H2O + 4-guanidiniumylbutanamide(1+) <-> 4-guanidinobutanoic acid zwitterion + NH4(+)  (intracellular)
   Genes: MetaCyc_GJDM_2466_MONOMER or MetaCyc_GJDM_2880_MONOMER

9. 4-Guanidinobutanoate amidinohydrolase, EC 3.5.3.7
   urea + 4-aminobutanoate <-> 4-guanidinobutanoic acid zwitterion + H2O  (intracellular)

10. L-Glutamate:NADP+ oxidoreductase (deaminating), EC 1.4.1.13, 1.4.1.2, 1.4.1.3, 1.4.1.4
   H2O + NADP(+) + L-glutamate <-> H(+) + NH4(+) + 2-oxoglutarate + NADPH  (intracellular)
   Genes: cg2280 or cg0229 or cg0230 or MetaCyc_GJDM_190_MONOMER or MetaCyc_GJDM_191_MONOMER or MetaCyc_GJDM_2053_MONOMER

11. N2-Acetyl-L-ornithine:2-oxoglutarate aminotransferase, EC 2.6.1.11
   2-oxoglutarate + N(2)-acetyl-L-ornithine zwitterion <-> 2-acetamido-5-oxopentanoate + L-glutamate  (intracellular)
   Genes: cg1583 or MetaCyc_GJDM_1382_MONOMER

12. N-acetyl-L-glutamate-5-semialdehyde:NADP+ 5-oxidoreductase (phosphrylating), EC 1.2.1.38
   H(+) + N-acetyl-L-gamma-glutamyl phosphate(3-) + NADPH <-> 2-acetamido-5-oxopentanoate + NADP(+) + phosphate  (intracellular)
   Genes: cg1580 or MetaCyc_GJDM_1379_MONOMER

13. (S)-1-pyrroline-5-carboxylate:NADP+ oxidoreductase, EC 1.5.1.12
   2 H2O + (S)-1-pyrroline-5-carboxylate + NADP(+) <-> H(+) + NADPH + L-glutamate  (intracellular)
   Genes: cg0129 or MetaCyc_GJDM_107_MONOMER

14. L-Glutamate:ammonia ligase (ADP-forming), EC 6.3.1.2
   H(+) + L-glutamine zwitterion + ADP + phosphate <-> NH4(+) + ATP + L-glutamate  (intracellular)
   Genes: cg2429 or cg2447 or cg2728 or MetaCyc_GJDM_2187_MONOMER or MetaCyc_GJDM_2202_MONOMER

15. L-Glutamine amidohydrolase, EC 1.4.1.13, 1.4.7.1, 3.5.1.2, 3.5.1.38, 4.3.3.6, 6.3.5.4, 6.3.5.5
   H2O + L-glutamine zwitterion <-> NH4(+) + L-glutamate  (intracellular)
   Genes: cg2728 or cg2429 or cg2447 or MetaCyc_GJDM_777_MONOMER or MetaCyc_GJDM_2170_MONOMER or MetaCyc_GJDM_190_MONOMER or MetaCyc_GJDM_191_MONOMER or MetaCyc_GJDM_1592_MONOMER or MetaCyc_GJDM_1593_MONOMER or MetaCyc_GJDM_2460_MONOMER

16. (S)-1-pyrroline-5-carboxylate:NAD+ oxidoreductase, EC 1.5.1.-, 1.5.1.12
   2 H2O + (S)-1-pyrroline-5-carboxylate + NAD(+) <-> H(+) + NADH(2-) + L-glutamate  (intracellular)
   Genes: cg0129

17. acetyl-CoA:L-glutamate N-acetyltransferase, EC 2.1.4.1, 2.3.1.1
   H(+) + CoA + N-acetyl-L-glutamate(2-) <-> acetyl-CoA(4-) + L-glutamate  (intracellular)
   Genes: cg1581 or MetaCyc_GJDM_1380_MONOMER

18. N2-Acetyl-L-ornithine:L-glutamate N-acetyltransferase, EC 2.3.1.35
   L-ornithinium(1+) + N-acetyl-L-glutamate(2-) <-> N(2)-acetyl-L-ornithine zwitterion + L-glutamate  (intracellular)
   Genes: cg1581 or MetaCyc_GJDM_1380_MONOMER

19. N2-Acetyl-L-ornithine amidohydrolase, EC 3.5.1.14, 3.5.1.16
   H2O + N(2)-acetyl-L-ornithine zwitterion <-> L-ornithinium(1+) + acetate  (intracellular)
   Genes: cg1581 or MetaCyc_GJDM_495_MONOMER

20. Carbamoyl-phosphate:L-ornithine carbamoyltransferase, EC 2.1.3.3
   H(+) + L-citrulline zwitterion + phosphate <-> L-ornithinium(1+) + carbamoyl phosphate(2-)  (intracellular)
   Genes: cg1584 or MetaCyc_GJDM_1022_MONOMER or MetaCyc_GJDM_1383_MONOMER

21. L-ornithine ammonia-lyase (cyclizing; L-proline-forming), EC 4.3.1.12
   L-ornithinium(1+) <-> L-proline + NH4(+)  (intracellular)
   Genes: cg1784 or MetaCyc_GJDM_1565_MONOMER

22. Creatinine iminohydrolase, EC 3.5.4.1, 3.5.4.21
   H(+) + creatinine + H2O <-> NH4(+) + N-methylhydantoin  (intracellular)
   Genes: cg0104 or cg0281 or MetaCyc_GJDM_84_MONOMER

23. N-Methylimidazolidine-2,4-dione amidohydrolase (ATP-hydrolysing), EC 3.5.2.14
   2 H(+) + N-carbamoylsarcosinate + ADP + phosphate <-> N-methylhydantoin + 2 H2O + ATP  (intracellular)

24. L-glutamate:NAD+ oxidoreductase (deaminating), EC 1.4.1.2, 1.4.1.3, 1.4.1.4
   H2O + NAD(+) + L-glutamate <-> H(+) + NADH(2-) + NH4(+) + 2-oxoglutarate  (intracellular)
   Genes: cg2280 or cg0229 or cg0230

25. L-Proline:NAD+ 5-oxidoreductase, EC 1.5.1.2, 1.5.99.8
   H(+) + H(+) + NADH(2-) + (S)-1-pyrroline-5-carboxylate <-> L-proline + NAD(+)  (intracellular)
   Genes: cg0490 or cg0129

26. trans-4-Hydroxy-L-proline:NAD+ 5-oxidoreductase, EC 1.5.1.12, 1.5.1.2
   H(+) + H(+) + NADH(2-) + 1-pyrroline-3-hydroxy-5-carboxylate <-> NAD(+) + trans-4-hydroxy-L-proline zwitterion  (intracellular)
   Genes: cg0490

27. trans-4-Hydroxy-L-proline:NADP+ 5-oxidoreductase, EC 1.5.1.12, 1.5.1.2
   H(+) + H(+) + NADPH + 1-pyrroline-3-hydroxy-5-carboxylate <-> NADP(+) + trans-4-hydroxy-L-proline zwitterion  (intracellular)
   Genes: cg0490

28. trans-4-Hydroxy-L-proline:(acceptor) oxidoreductase, EC 1.5.-.-, 1.5.1.12, 1.5.99.8
   H(+) + FADH2 + 1-pyrroline-3-hydroxy-5-carboxylate <-> trans-4-hydroxy-L-proline zwitterion + FAD  (intracellular)
   Genes: cg0490

29. L-Proline:NADP+ 5-oxidoreductase, EC 1.5.1.2
   2 H(+) + (S)-1-pyrroline-5-carboxylate + NADPH <-> L-proline + NADP(+)  (intracellular)
   Genes: cg0490 or cg0129 or MetaCyc_GJDM_416_MONOMER

30. L-1-Pyrroline-3-hydroxy-5-carboxylate:NADP+ oxidoreductase, EC 1.5.1.12
   2 H2O + NADP(+) + 1-pyrroline-3-hydroxy-5-carboxylate <-> H(+) + 4-hydroxy-L-glutamate(1-) + NADPH  (intracellular)
   Genes: cg0129

31. L-1-Pyrroline-3-hydroxy-5-carboxylate:NAD+ oxidoreductase, EC 1.5.1.-, 1.5.1.12
   2 H2O + NAD(+) + 1-pyrroline-3-hydroxy-5-carboxylate <-> H(+) + NADH(2-) + 4-hydroxy-L-glutamate(1-)  (intracellular)
   Genes: cg0129 or MetaCyc_GJDM_107_MONOMER

32. L-erythro-4-Hydroxyglutamate:NAD+ oxidoreductase, EC 1.5.1.12, 1.5.99.8
   H2O + L-4-hydroxyglutamate semialdehyde + NAD(+) <-> 2 H(+) + NADH(2-) + 4-hydroxy-L-glutamate(1-)  (intracellular)
   Genes: cg0129

33. L-Glutamate 5-semialdehyde:NAD+ oxidoreductase, EC 1.5.1.12
   H2O + L-glutamic 5-semialdehyde zwitterion + NAD(+) <-> 2 H(+) + NADH(2-) + L-glutamate  (intracellular)
   Genes: cg0129

34. ATP:L-glutamate 5-phosphotransferase, EC 2.7.2.11
   ATP + L-glutamate <-> L-gamma-glutamyl phosphate(2-) + ADP  (intracellular)
   Genes: cg2588 or MetaCyc_GJDM_2333_MONOMER

35. L-glutamate-5-semialdehyde:NADP+ 5-oxidoreductase (phosphorylating), EC 1.2.1.41
   H(+) + L-gamma-glutamyl phosphate(2-) + NADPH <-> L-glutamic 5-semialdehyde zwitterion + NADP(+) + phosphate  (intracellular)
   Genes: cg2586 or MetaCyc_GJDM_2331_MONOMER

36. R03314
   H(+) + H2O + (S)-1-pyrroline-5-carboxylate <-> L-glutamic 5-semialdehyde zwitterion  (intracellular)

37. 4-Aminobutyraldehyde:NAD+ oxidoreductase, EC 1.2.1.3
   H2O + 4-ammoniobutanal + NADP(+) <-> 2 H(+) + 4-aminobutanoate + NADPH  (intracellular)
   Genes: cg2953 or cg3096

38. 4-aminobutanal:NAD+ 1-oxidoreductase, EC 1.2.1.-, 1.2.1.19, 1.2.1.3
   H2O + 4-ammoniobutanal + NAD(+) <-> 2 H(+) + NADH(2-) + 4-aminobutanoate  (intracellular)
   Genes: cg2953 or cg3096 or MetaCyc_GJDM_2777_MONOMER

39. N4-Acetylaminobutanal:NAD+ oxidoreductase, EC 1.2.1.3
   2 H(+) + NADH(2-) + 4-acetamidobutanoate <-> 4-acetamidobutanal + H2O + NAD(+)  (intracellular)
   Genes: cg2953 or cg3096 or MetaCyc_GJDM_546_MONOMER or MetaCyc_GJDM_2657_MONOMER or MetaCyc_GJDM_2777_MONOMER

40. L-proline:(acceptor) oxidoreductase, EC 1.5.99.8
   H(+) + AH2 + (S)-1-pyrroline-5-carboxylate <-> L-proline + an oxidized electron acceptor  (intracellular)
   Genes: cg0129 or cg0490

41. R00135, EC 3.4.11.5
   H2O + a peptide <-> L-proline + a peptide  (intracellular)
   Genes: cg0684

42. N-Carbamoylsarcosine amidohydrolase, EC 3.5.1.59
   2 H(+) + N-carbamoylsarcosinate + H2O <-> CO(2) + NH4(+) + sarcosine  (intracellular)

43. ATP:carbamate phosphotransferase, EC 2.7.2.2
   2 H(+) + carbamoyl phosphate(2-) + ADP <-> CO(2) + NH4(+) + ATP  (intracellular)

44. 2-(Nomega-L-arginino)succinate arginine-lyase (fumarate-forming), EC 4.3.2.1
   L-argininium(1+) + fumarate(2-) <-> (N(omega)-L-arginino)succinate(1-)  (intracellular)
   Genes: cg1588 or MetaCyc_GJDM_1386_MONOMER

45. L-Citrulline:L-aspartate ligase (AMP-forming), EC 6.3.4.5
   H(+) + diphosphate(3-) + AMP + (N(omega)-L-arginino)succinate(1-) <-> L-citrulline zwitterion + ATP + L-aspartate(1-)  (intracellular)
   Genes: cg1586 or MetaCyc_GJDM_1385_MONOMER

46. ATP:N-acetyl-L-glutamate 5-phosphotransferase, EC 2.7.2.8
   ATP + N-acetyl-L-glutamate(2-) <-> N-acetyl-L-gamma-glutamyl phosphate(3-) + ADP  (intracellular)
   Genes: cg1582 or MetaCyc_GJDM_1381_MONOMER